# Cardiolipin Biosynthesis CL(22:6(4Z,7Z,10Z,13Z,16Z,19Z)/18:0/20:5(5Z,8Z,11Z,14Z,17Z)/22:6(4Z,7Z,10Z,13Z,16Z,19Z)) (SMP0239384)

Organism: Homo sapiens
Category: Metabolite Pathway / Metabolic

## Summary
Cardiolipin (CL) is an important component of the inner mitochondrial membrane where it constitutes about 20% of the total lipid composition. It is essential for the optimal function of numerous enzymes that are involved in mitochondrial energy metabolism (Wikipedia). Cardiolipin biosynthesis occurs mainly in the mitochondria, but there also exists an alternative synthesis route for CDP-diacylglycerol that takes place in the endoplasmic reticulum. This second route may supplement this pathway. All membrane-localized enzymes are coloured dark green in the image. First, dihydroxyacetone phosphate (or glycerone phosphate) from glycolysis is used by the cytosolic enzyme glycerol-3-phosphate dehydrogenase [NAD(+)] to synthesize sn-glycerol 3-phosphate. Second, the mitochondrial outer membrane enzyme glycerol-3-phosphate acyltransferase esterifies an acyl-group to the sn-1 position of sn-glycerol 3-phosphate to form 1-acyl-sn-glycerol 3-phosphate (lysophosphatidic acid or LPA). Third, the enzyme 1-acyl-sn-glycerol-3-phosphate acyltransferase converts LPA into phosphatidic acid (PA or 1,2-diacyl-sn-glycerol 3-phosphate) by esterifying an acyl-group to the sn-2 position of the glycerol backbone. PA is then transferred to the inner mitochondrial membrane to continue cardiolipin synthesis. Fourth, magnesium-dependent phosphatidate cytidylyltransferase catalyzes the conversion of PA into CDP-diacylglycerol. Fifth, CDP-diacylglycerol--glycerol-3-phosphate 3-phosphatidyltransferase synthesizes phosphatidylglycerophosphate (PGP). Sixth, phosphatidylglycerophosphatase and protein-tyrosine phosphatase dephosphorylates PGP to form phosphatidylglycerol (PG). Last, cardiolipin synthase catalyzes the synthesis of cardiolipin by transferring a phosphatidyl group from a second CDP-diacylglycerol to PG. It requires a divalent metal cation cofactor.

## Reactions among these elements
1. Dihydroxyacetone phosphate + NADH => Glycerol 3-phosphate + NAD; enzyme: Glycerol-3-phosphate dehydrogenase [NAD(+)], cytoplasmic (GPD1)
2. Docosahexaenoyl-CoA + Glycerol 3-phosphate => Coenzyme A + LysoPA(22:6(4Z,7Z,10Z,13Z,16Z,19Z)/0:0); enzyme: Glycerol-3-phosphate acyltransferase (GPAM)
3. LysoPA(22:6(4Z,7Z,10Z,13Z,16Z,19Z)/0:0) + Stearoyl-CoA => PA(22:6(4Z,7Z,10Z,13Z,16Z,19Z)/18:0) + Coenzyme A; enzyme: 1-Acyl-sn-glycerol-3-phosphate acyltransferase epsilon (AGPAT5)
4. Cytidine triphosphate + PA(22:6(4Z,7Z,10Z,13Z,16Z,19Z)/18:0) => Pyrophosphate + CDP-DG(22:6(4Z,7Z,10Z,13Z,16Z,19Z)/18:0); enzyme: Phosphatidate cytidylyltransferase 2 (CDS2)
5. CDP-DG(22:6(4Z,7Z,10Z,13Z,16Z,19Z)/18:0) + Glycerol 3-phosphate => PGP(22:6(4Z,7Z,10Z,13Z,16Z,19Z)/18:0) + Cytidine monophosphate; enzyme: CDP-diacylglycerol--glycerol-3-phosphate 3-phosphatidyltransferase, mitochondrial (PGS1)

## Proteins
Glycerol-3-phosphate dehydrogenase [NAD(+)], cytoplasmic (GPD1, P21695); 1-Acyl-sn-glycerol-3-phosphate acyltransferase epsilon (AGPAT5, Q9NUQ2); Phosphatidate cytidylyltransferase 2 (CDS2, O95674); CDP-diacylglycerol--glycerol-3-phosphate 3-phosphatidyltransferase, mitochondrial (PGS1, Q32NB8); Phosphatidylglycerophosphatase and protein-tyrosine phosphatase 1 (PTPMT1, Q8WUK0); Cardiolipin synthase (CRLS1, Q9UJA2); Glycerol-3-phosphate acyltransferase

## Genes in the diagram
GPAM

## Metabolites
CDP-DG(22:6(4Z,7Z,10Z,13Z,16Z,19Z)/18:0); Coenzyme A; Cytidine monophosphate; Cytidine triphosphate; Dihydroxyacetone phosphate; Docosahexaenoyl-CoA; Glycerol 3-phosphate; Hydrogen Ion; LysoPA(22:6(4Z,7Z,10Z,13Z,16Z,19Z)/0:0); NAD; NADH; PA(22:6(4Z,7Z,10Z,13Z,16Z,19Z)/18:0); PG(16:0/16:0); PGP(22:6(4Z,7Z,10Z,13Z,16Z,19Z)/18:0); Phosphate; Pyrophosphate; Stearoyl-CoA; Water

## References
PMID 16678169, PMID 21173190, PMID 22409430, PMID 16460752, PMID 24549054, PMID 7772607, PMID 14702039, PMID 17974005